One subsystem of AGORA2 Campylobacter ureolyticus ACS 301 V Sch3b, a genome-scale metabolic model of Campylobacter ureolyticus ACS 301 V Sch3b, version 2.01: 12 reactions and 8 genes.

1. Methyltransferase, EC 2.1.1.-
   5 Methyltetrahydropteroyltri L glutamate + S-Adenosyl-L-homocysteine + H+ ⇌ S-Adenosyl-L-methionine + Tetrahydropteroyltri L glutamate  (cytosol)
   Genes: HMPREF9309_RS00925

2. homoserine O-trans-acetylase, EC 2.3.1.31
   Acetyl-CoA + L-homoserine ⇌ O-Acetyl-L-homoserine + CoA  (cytosol)
   Genes: HMPREF9309_RS00865

3. O-acetylhomoserine (thiol)-lyase, EC 2.5.1.49
   O-Acetyl-L-homoserine + Hydrogen sulfide → Acetate + H+ + L-homocysteine  (cytosol)
   Genes: HMPREF9309_RS05090

4. O-Acetyl-L-homoserine acetate-lyase, EC 2.5.1.49
   O-Acetyl-L-homoserine + Reduced thioredoxin + thiosulfate(2-) ⇌ Acetate + H+ + L-homocysteine + Sulfite + Oxidized thioredoxin  (cytosol)
   Genes: HMPREF9309_RS05090

5. cysteine synthase (Thiosulfate), EC 2.5.1.47
   O-Acetyl-L-serine + Reduced thioredoxin + thiosulfate(2-) ⇌ Acetate + L-cysteine + H+ + Sulfite + Oxidized thioredoxin  (cytosol)
   Genes: HMPREF9309_RS05100

6. L-methionine-S-oxide reductase, reversible, EC 1.8.4.13, 1.8.4.14
   L-Methionine Sulfoxide + Reduced thioredoxin ⇌ H2O + L-methionine + Oxidized thioredoxin  (cytosol)
   Genes: HMPREF9309_RS01755

7. Methionine Adenosyltransferase, EC 2.5.1.6
   ATP + H2O + L-methionine → S-Adenosyl-L-methionine + phosphate + Diphosphate  (cytosol)
   Genes: HMPREF9309_RS06910

8. 5 methyltetrahydropteroyltriglutamate homocysteine S methyltransferase, EC 2.1.1.14
   5 Methyltetrahydropteroyltri L glutamate + L-homocysteine → L-methionine + Tetrahydropteroyltri L glutamate  (cytosol)
   Genes: HMPREF9309_RS00925

9. S-ribosylhomocysteine cleavage enzyme, EC 4.4.1.21
   S-Ribosyl-L-homocysteine → 4,5-dihydroxy-2,3-pentanedione + L-homocysteine  (cytosol)
   Genes: HMPREF9309_RS03415

10. Serine acetyltransferase (EC 2.3.1.30)
   Acetyl-CoA + L-serine → O-Acetyl-L-serine + CoA  (cytosol)
   Genes: HMPREF9309_RS07980

11. cysteine synthase, EC 2.5.1.47
   O-Acetyl-L-serine + Hydrogen sulfide → Acetate + L-cysteine + H+  (cytosol)
   Genes: HMPREF9309_RS05100

12. O-succinylhomoserine lyase (H2S), irreversible, EC 4.2.99.9
   Hydrogen sulfide + O-Succinyl-L-homoserine → H+ + L-homocysteine + Succinate  (cytosol)
   Genes: HMPREF9309_RS05090

Genes: HMPREF9309_RS00925, HMPREF9309_RS05090, HMPREF9309_RS05100, HMPREF9309_RS00865, HMPREF9309_RS06910, HMPREF9309_RS01755, HMPREF9309_RS03415, HMPREF9309_RS07980

Subsystem: Methionine and cysteine metabolism